L-valine biosynthesis in an organism or community that the file does not name
Subsystem of BO (cumbof/muODE), a genome-scale metabolic model of an organism or community that the file does not name. It holds 15 reactions and 5 genes.

- 2-Oxoglutarate + L-Leucine ⇌ L-Glutamate + 4MOP in the cytosol. L-Leucine:2-oxoglutarate aminotransferase (EC 2.6.1.42), encoded by CP012938_1_1104 or CP012938_1_3938.
- 2-Oxoglutarate + L-Valine ⇌ L-Glutamate + 3-Methyl-2-oxobutanoate in the cytosol. L-Valine:2-oxoglutarate aminotransferase (EC 2.6.1.42), encoded by CP012938_1_1104 or CP012938_1_3938.
- 2-Oxoglutarate + L-Isoleucine ⇌ L-Glutamate + 3MOP in the cytosol. L-Isoleucine:2-oxoglutarate aminotransferase (EC 2.6.1.42), encoded by CP012938_1_1104 or CP012938_1_3938.
- 2,3-Dihydroxy-isovalerate → H2O + 3-Methyl-2-oxobutanoate in the cytosol. 2,3-Dihydroxy-3-methylbutanoate hydro-lyase (EC 4.2.1.9), encoded by CP012938_1_2087.
- (2R)-2,3-dihydroxy-3-methylbutanoate → H2O + 3-Methyl-2-oxobutanoate in the cytosol. (R)-2,3-Dihydroxy-3-methylbutanoate hydro-lyase (EC 4.2.1.9), encoded by CP012938_1_2087.
- 2 Pyruvate + H+ → CO2 + ALCTT in the cytosol. pyruvate:pyruvate acetaldehydetransferase (decarboxylating) (EC 2.2.1.6), encoded by CP012938_1_1851 or CP012938_1_2086.
- ALCTT + TPP ⇌ Pyruvate + 2-Hydroxyethyl-ThPP in the cytosol. 2-Acetolactate pyruvate-lyase (carboxylating) (EC 2.2.1.6), encoded by CP012938_1_1851 or CP012938_1_2086.
- Pyruvate + H+ + TPP → CO2 + 2-Hydroxyethyl-ThPP in the cytosol. pyruvate:thiamin diphosphate acetaldehydetransferase (decarboxylating) (EC 2.2.1.6), encoded by CP012938_1_1851 or CP012938_1_2086.
- 2-Hydroxyethyl-ThPP + 2-Oxobutyrate ⇌ TPP + 2-Aceto-2-hydroxybutanoate in the cytosol. (S)-2-Aceto-2-hydroxybutanoate pyruvate-lyase (carboxylating) (EC 2.2.1.6), encoded by CP012938_1_1851 or CP012938_1_2086.
- TPP + (2S)-2-hydroxy-2-methyl-3-oxobutanoate ⇌ Pyruvate + 2-Hydroxyethyl-ThPP in the cytosol. (S)-2-Acetolactate pyruvate-lyase (carboxylating) (EC 2.2.1.6), encoded by CP012938_1_1851 or CP012938_1_2086.
- Pyruvate + H+ + 2-Oxobutyrate → CO2 + 2-Aceto-2-hydroxybutanoate in the cytosol. pyruvate:2-oxobutanoate acetaldehydetransferase (decarboxylating) (EC 2.2.1.6), encoded by CP012938_1_1851 or CP012938_1_2086.
- H+ + NADPH + 2-Aceto-2-hydroxybutanoate ⇌ NADP + 2,3-Dihydroxy-3-methylvalerate in the cytosol. ketol-acid reductoisomerase (2-Acetolactate) (EC 1.1.1.383), no gene assigned.
- 2,3-Dihydroxy-3-methylvalerate → H2O + 3MOP in the cytosol. (R)-2,3-Dihydroxy-3-methylpentanoate hydro-lyase (EC 4.2.1.9), encoded by CP012938_1_2087.
- 2,3-Dihydroxy-3-methylvalerate → H2O + (R)-2-Oxo-3-methylpentanoate in the cytosol. dihydroxy-acid dehydratase (2,3-dihydroxy-3-methylpentanoate) (EC 4.2.1.9), encoded by CP012938_1_2087.
- 2 Pyruvate + H+ → CO2 + (2S)-2-hydroxy-2-methyl-3-oxobutanoate in the cytosol. pyruvate:pyruvate acetaldehydetransferase (decarboxylating) (EC 2.2.1.6), encoded by CP012938_1_1851 or CP012938_1_2086.